seed:Pyridoxin (Vitamin B6) Biosynthesis in Escherichia coli K-12
Subsystem of Escherichia coli str. K-12 substr. MG1655 merged with RP_model_1_1 (brsynth/rptools), a genome-scale metabolic model of Escherichia coli K-12. It holds 10 reactions and 7 genes.
The model file names no subsystems; reactions are grouped by the subsystem or pathway that their identifiers have in BiGG, VMH, KEGG or MetaCyc, so a group may be only a fragment of its pathway.

1. R1D0E6BA2, EC 2.2.1.7
   H(+) + pyruvate + D-glyceraldehyde 3-phosphate → CO2 + 1-deoxy-D-xylulose 5-phosphate  (cytoplasm)
   Genes: DXS_ECOLI

2. R718431EF, EC 2.7.1.35
   ATP + pyridoxamine → H(+) + pyridoxamine 5'-phosphate + ADP  (cytoplasm)
   Genes: PDXK_ECOLI

3. R47BD1A4, EC 1.4.3.5
   H2O + pyridoxamine 5'-phosphate + O2 → NH4(+) + pyridoxal 5'-phosphate + H2O2  (cytoplasm)
   Genes: PDXH_ECOLI

4. RE1E9863A, EC 2.7.1.35
   ATP + pyridoxal → H(+) + pyridoxal 5'-phosphate + ADP  (cytoplasm)
   Genes: PDXK_ECOLI or PDXY_ECOLI

5. RE9474F1A, EC 1.2.1.72
   2 H(+) + NADH + 4-phospho-D-erythronate ⇌ H2O + D-erythrose 4-phosphate + NAD(+)  (cytoplasm)
   Genes: E4PD_ECOLI

6. RCB88A99D, EC 1.1.1.290
   4-phospho-D-erythronate + NAD(+) ⇌ H(+) + NADH + (R)-3-hydroxy-2-oxo-4-phosphonooxybutanoate  (cytoplasm)
   Genes: PDXB_ECOLI

7. RB62274B5, EC 2.6.1.52
   (R)-3-hydroxy-2-oxo-4-phosphonooxybutanoate + L-glutamate ⇌ 2-oxoglutarate + 4-(phosphonooxy)-L-threonine  (cytoplasm)
   Genes: SERC_ECOLI

8. R40B2620, EC 3.1.3.74
   H2O + pyridoxine 5'-phosphate(2-) → pyridoxine + phosphate  (cytoplasm)

9. R74E65BB2, EC 2.7.1.35
   ATP + pyridoxine → H(+) + pyridoxine 5'-phosphate(2-) + ADP  (cytoplasm)
   Genes: PDXK_ECOLI

10. R9A4262A, EC 1.4.3.5
   O2 + pyridoxine 5'-phosphate(2-) → pyridoxal 5'-phosphate + H2O2  (cytoplasm)
   Genes: PDXH_ECOLI